# Arginine biosynthesis - Staphylococcus aureus Bmb9393 (MRSA)
KEGG pathway saur00220
Organism: Staphylococcus aureus Bmb9393 (MRSA) (Prokaryotes > Bacteria > Bacilli > Staphylococcus)
Genes are placed on KEGG's reference pathway by orthology. The organism may not use every step.
Class: Metabolism > Amino acid metabolism

[Arginine biosynthesis, ornithine => arginine (module M00844, complete in this genome)]
Step 1: Carbamoyl phosphate + L-Ornithine => L-Citrulline. Carbamoyl phosphate + L-Ornithine <=> Orthophosphate + L-Citrulline (R01398, EC 2.1.3.3). Catalysed by ornithine carbamoyltransferase: argF (SABB_00334), arcB (SABB_02043).
Step 2: L-Citrulline + L-Aspartate => N-(L-Arginino)succinate. ATP + L-Citrulline + L-Aspartate <=> AMP + Diphosphate + N-(L-Arginino)succinate (R01954, EC 6.3.4.5). Catalysed by argininosuccinate synthase: argG (SABB_00930).
Step 3: N-(L-Arginino)succinate => L-Arginine + Fumarate. N-(L-Arginino)succinate <=> Fumarate + L-Arginine (R01086, EC 4.3.2.1). Catalysed by argininosuccinate lyase: argH (SABB_00929).

[Ornithine-ammonia cycle (module M00978, partly present)]
Step 1: Ammonia => L-Glutamine. ATP + L-Glutamate + Ammonia <=> ADP + Orthophosphate + L-Glutamine (R00253, EC 6.3.1.2). Catalysed by glutamine synthetase: glnA (SABB_00198).
Step 2: L-Glutamine => Carbamoyl phosphate. 2 ATP + L-Glutamine + HCO3- + H2O <=> 2 ADP + Orthophosphate + L-Glutamate + Carbamoyl phosphate (R00575, EC 6.3.5.5). Catalysed by carbamoyl-phosphate synthase large subunit: carB (SABB_00302); carbamoyl-phosphate synthase small subunit: carA (SABB_02597).
Step 3: Carbamoyl phosphate => L-Citrulline. Reaction R01398 (argF, arcB), as in step 1 of module M00844.
Step 4: L-Citrulline => N-(L-Arginino)succinate. Reaction R01954 (argG), as in step 2 of module M00844.
Step 5: N-(L-Arginino)succinate => L-Arginine. Reaction R01086 (argH), as in step 3 of module M00844.
Step 6: L-Arginine => CO2 + Ammonia. Reaction R13308. No gene is listed for this step.

[Ornithine biosynthesis, glutamate => ornithine (module M00028, partly present)]
Step 1: L-Glutamate => N-Acetyl-L-glutamate. Acetyl-CoA + L-Glutamate <=> CoA + N-Acetyl-L-glutamate (R00259, EC 2.3.1.1). Catalysed by glutamate N-acetyltransferase / amino-acid N-acetyltransferase: argJ (SABB_01660).
Step 2: N-Acetyl-L-glutamate => N-Acetyl-L-glutamate 5-phosphate. ATP + N-Acetyl-L-glutamate <=> ADP + N-Acetyl-L-glutamate 5-phosphate (R02649, EC 2.7.2.8). Catalysed by acetylglutamate kinase: argB (SABB_01661).
Step 3: N-Acetyl-L-glutamate 5-phosphate => N-Acetyl-L-glutamate 5-semialdehyde. N-Acetyl-L-glutamate 5-semialdehyde + Orthophosphate + NADP+ <=> N-Acetyl-L-glutamate 5-phosphate + NADPH + H+ (R03443, EC 1.2.1.38). Catalysed by N-acetyl-gamma-glutamyl-phosphate reductase: argC (SABB_01659).
Step 4: N-Acetyl-L-glutamate 5-semialdehyde => N-Acetylornithine. Reaction R02283. No gene is listed for this step.
Step 5: N-Acetylornithine <=> L-Ornithine. N-Acetylornithine + L-Glutamate <=> L-Ornithine + N-Acetyl-L-glutamate (R02282, EC 2.3.1.35). Catalysed by glutamate N-acetyltransferase / amino-acid N-acetyltransferase: argJ.

[Further reactions]
  L-Arginine => L-Ornithine + Urea. L-Arginine + H2O <=> L-Ornithine + Urea (R00551, EC 3.5.3.1). Catalysed by arginase: arg (SABB_02485).
  L-Glutamate <=> Ammonia. L-Glutamate + NAD+ + H2O <=> 2-Oxoglutarate + Ammonia + NADH + H+ (R00243, EC 1.4.1.2). Catalysed by glutamate dehydrogenase: gluD (SABB_03826).
  Ammonia <=> Carbamoyl phosphate. ATP + Ammonia + HCO3- <=> ADP + Carbamoyl phosphate + H2O (R00150, EC 2.7.2.2). Catalysed by carbamate kinase: arcC2 (SABB_02041), arcC1 (SABB_02824).
  L-Arginine <=> L-Citrulline. L-Arginine + H2O <=> L-Citrulline + Ammonia (R00552, EC 3.5.3.6). Catalysed by arginine deiminase: arcA (SABB_02044).
  L-Arginine <=> L-Citrulline. 2 L-Arginine + 3 Reduced flavodoxin + 4 Oxygen <=> 2 L-Citrulline + 2 Nitric oxide + 3 Oxidized flavodoxin + 4 H2O (R11711, EC 1.14.14.47). Catalysed by nitric-oxide synthase, bacterial: nos (SABB_02339).
  L-Glutamine => Ammonia. L-Glutamine + H2O <=> L-Glutamate + Ammonia (R00256, EC 3.5.1.2, 6.3.5.5). Catalysed by carbamoyl-phosphate synthase large subunit: carB; carbamoyl-phosphate synthase small subunit: carA; phosphoribosylformylglycinamidine synthase subunit PurQ / glutaminase: purQ (SABB_03394).
  Urea => Ammonia + HCO3-. Urea + 2 H2O <=> HCO3- + 2 Ammonia (R13420, EC 3.5.1.5). Catalysed by urease subunit alpha: ureC (SABB_01382); urease subunit beta: ureB (SABB_01383); urease subunit gamma: ureA (SABB_01384).

[Modules complete in this genome]
  Arginine biosynthesis, ornithine => arginine (M00844)
